EMBL GEMs Helicobacter macacae MIT 99 5501: Amino acids and related molecules
Organism: Helicobacter macacae MIT 99 5501
8 reactions and 7 genes.
The model file names no subsystems; reactions are grouped by the subsystem or pathway that their identifiers have in BiGG, VMH, KEGG or MetaCyc, so a group may be only a fragment of its pathway.

1. Acetylornithine deacetylase, EC 3.5.1.14, 3.5.1.16
   N2-Acetyl-L-ornithine + H2O -> Acetate + L Ornithine  (cytosol)

2. Ornithine transacetylase, EC 2.3.1.35
   N2-Acetyl-L-ornithine + L-Glutamate <-> N-Acetyl-L-glutamate + L Ornithine  (cytosol)
   Genes: WP_034561985.1

3. Dihydroxy acid dehydratase  2 3 dihydroxy 3 methylpentanoate
   (R)-2,3-Dihydroxy-3-methylpentanoate -> H2O + R 2 Oxo 3 methylpentanoate  (cytosol)
   Genes: WP_023927414.1

4. Isoleucine dehydrogenase, EC 1.4.1.20, 1.4.1.9
   H2O + L-Isoleucine + NAD+ <-> H+ + NADH + Ammonium + R 2 Oxo 3 methylpentanoate  (cytosol)

5. Imidazole glycerol 3 phosphate synthase, EC 2.4.2.-, 4.1.3.-, 4.3.2.
   L-Glutamine + 5-[(5-phospho-1-deoxyribulos-1-ylamino)methylideneamino]-1-(5-phosphoribosyl)imidazole-4-carboxamide -> 5-Amino-1-(5-Phospho-D-ribosyl)imidazole-4-carboxamide + D-erythro-1-(Imidazol-4-yl)glycerol 3-phosphate + L-Glutamate + 2 H+  (cytosol)
   Genes: WP_023926717.1

6. Histidinol phosphate transaminase, EC 2.6.1.9
   L-Glutamate + 3-(Imidazol-4-yl)-2-oxopropyl phosphate -> 2-Oxoglutarate + H+ + L-Histidinol phosphate  (cytosol)
   Genes: WP_023927386.1 or WP_023928805.1

7. Phosphoribosyl AMP cyclohydrolase, EC 3.5.4.19
   H+ + H2O + 1-(5-Phosphoribosyl)-AMP -> 1-(5-Phosphoribosyl)-5-[(5-phosphoribosylamino)methylideneamino]imidazole-4-carboxamide  (cytosol)
   Genes: WP_023927847.1

8. PSP D, EC 3.1.3.3
   H2O + D-O-Phosphoserine -> Phosphate + D-Serine  (cytosol)
   Genes: WP_023927864.1